Bacillus_subtilis_subsp__subtilis_str__168_SEED_model (cdanielmachado/carveme_paper): alpha-Linolenic acid metabolism
Organism: Bacillus subtilis
3 reactions and 1 gene.
The model file names no subsystems; reactions are grouped by the subsystem or pathway that their identifiers have in BiGG, VMH, KEGG or MetaCyc, so a group may be only a fragment of its pathway.

- NAD + 3-Hydroxy-OPC8-CoA <=> NADH + H+ + 3-Oxo-OPC8-CoA in the cytosol_0. rxn07680 (EC 1.1.1.211, 1.1.1.35), encoded by fadN.
- NAD + 3-Hydroxy-OPC4-CoA <=> NADH + H+ + 3-Oxo-OPC4-CoA in the cytosol_0. rxn07688 (EC 1.1.1.211, 1.1.1.35), encoded by fadN.
- NAD + 3-Hydroxy-OPC6-CoA <=> NADH + H+ + 3-Oxo-OPC6-CoA in the cytosol_0. rxn07684 (EC 1.1.1.211, 1.1.1.35), encoded by fadN.